Exchange and demand reactions in Saccharomyces cerevisiae S288C
Subsystem of The Consensus Genome-Scale Metabolic Model of Yeast (hongzhonglu/Unified_Yeast_GEMs_Database), a genome-scale metabolic model of Saccharomyces cerevisiae S288C. It holds 246 reactions.

Boundary reactions, extracellular, leaves the system: (1->3)-beta-D-glucan; (R)-carnitine; (R)-lactate; (R)-mevalonate; (R)-pantothenate; (R,R)-2,3-butanediol; (S)-3-methyl-2-oxopentanoate; (S)-lactate; (S)-malate; 1-(sn-glycero-3-phospho)-1D-myo-inositol; 1-acylglycerophosphocholine; 2'-deoxyadenosine; 2'-deoxyguanosine; 2'-deoxyinosine; 2'-deoxyuridine; 2-isopropylmalate; 2-methylbutanal; 2-methylbutanol; 2-methylbutyl acetate; 2-oxoglutarate; 2-phenylethanol; 3-methylbutanal; 4-aminobenzoate; 5-aminolevulinate; 5-formyltetrahydrofolic acid; 7,8-diaminononanoate; 8-amino-7-oxononanoate; 9H-xanthine; acetaldehyde; acetate; adenine; adenosine 3',5'-bismonophosphate; adenosine; allantoate; allantoin; trehalose; alpha-D-glucosamine 6-phosphate; biotin; carbon dioxide; choline; citrate; cytidine; cytosine; D-arabinose; D-fructose; D-galactose; D-galacturonate; D-glucitol; D-mannose; D-ribose; D-xylose; decanoate; deoxycytidine; dTTP; episterol; ergosterol; ethanol; ethanolamine; ethyl acetate; fecosterol; FMN; folate; formate; fumarate; gamma-aminobutyrate; glutathione disulfide; glutathione; glycerol; L-glycine; glycolaldehyde; glyoxylate; guanine; guanosine; hexadecanal; hypoxanthine; indol-3-ylacetaldehyde; inosine; isoamyl acetate; isoamylol; isobutanol; isobutyl acetate; isobutyraldehyde; L-alanine; L-arabinitol; L-arabinose; L-arginine; L-asparagine; L-aspartate; L-cysteine; L-glucitol; L-glutamate; L-glutamine; L-histidine; L-homoserine; L-isoleucine; L-leucine; L-lysine; L-methionine; L-phenylalanine; L-proline; L-serine; L-sorbose; L-threonine; L-tryptophan; L-tyrosine; L-valine; lanosterol; laurate; maltose; myo-inositol; N,N'-diformyldityrosine; nicotinate; NMN; octanoate; ornithine; oxaloacetate; palmitate; palmitoleate; pectin; phenethyl acetate; phenylacetaldehyde; putrescine; pyridoxine; pyruvate; riboflavin; S-adenosyl-L-methionine; S-methyl-L-methionine; sn-glycero-3-phosphocholine; spermidine; spermine; stearate; succinate; sucrose; sulphite; taurine; TDP; thiamine; TMP; thymidine; tryptophol; uracil; urea; uridine; xanthosine; xylitol; zymosterol; 14-demethyllanosterol; ergosta-5,7,22,24(28)-tetraen-3beta-ol; butyrate; hexanoate.
Boundary reactions, extracellular, leaves the system: oleate; myristate; raffinose; melibiose; cysteamine; methanol; Ala-Gly; 3-oxalomalate(3-); 6-O-alpha-D-glucopyranosyl-D-fructofuranose; 5-dehydro-D-gluconate; D-tagatose; turanose; D-glucose 6-phosphate; alpha-maltotriose; D-glucose 1-phosphate; methyl alpha-D-glucopyranoside; D-Glucosamine; glycerone; Ala-Gln; Ala-Leu; Gly-Gln; Ala-His; Gly-Asn; Ala-Glu; Gly-Met; Ala-Asp; Gly-Glu; Ala-Thr; Met-Ala; L-citrulline; 2-aminobutanoate; choline phosphate; glycerol 1-phosphate; 2-phospho-D-glyceric acid; GMP; 3-phospho-serine; O-phosphonatooxy-D-serine(2-); diphosphate; triphosphate; phosphoenolpyruvate; N(omega)-phospho-L-arginine; carbamoyl phosphate; O-phosphoethanolamine; cysteamine S-phosphate; guanosine 2'-monophosphate; glycerol 2-phosphate(2-); 3'-GMP; 2-phosphoglycolate; 6-phospho-D-gluconate; D-mannose 6-phosphate; 2',3'-cyclic GMP; O(4)-phospho-L-tyrosine; O-phospho-L-threonine; 3-phosphonato-D-glycerate(3-); adenosine 2'-phosphate; 3'-AMP; 2',3'-cyclic AMP; D-mannose 1-phosphate; AMP; N(alpha)-acetyl-L-methionine; L-Methionine S-oxide; 3-sulfino-L-alanine; N-acetyl-L-cysteine; L-cysteate; 2-hydroxyethane-1-sulfonate; acetoacetate; N-acetyl-L-glutamate; UMP; CMP; thymidine 5'-monophosphate; thymidine 3'-monophosphate; cytidine 2'-phosphate; uridine 2'-phosphate; 3'-UMP; 2',3'-cyclic CMP; 2',3'-cyclic UMP.
Boundary reactions, extracellular, both ways: ammonium; D-glucose; H+; iron(2+); oxygen; phosphate; potassium; sodium; sulphate; H2O; chloride; Cu2(+); Mn(2+); Zn(2+); Mg(2+); Ca(2+).
Boundary reactions, extracellular, closed by default: bicarbonate.
Boundary reactions, cytoplasm, leaves the system: biomass.
Boundary reactions, cytoplasm, closed by default: lipid backbone; lipid chain.